Thiamine metabolism in Clostridium ljungdahlii DSM 13528
Subsystem of Clostridium ljungdahlii DSM 13528_GCF_000143685.1.seed (wupeng1998/PEAR), a genome-scale metabolic model of Clostridium ljungdahlii DSM 13528. It holds 9 reactions and 8 genes.
The model file names no subsystems; reactions are grouped by the subsystem or pathway that their identifiers have in BiGG, VMH, KEGG or MetaCyc, so a group may be only a fragment of its pathway.

reaction | equation | compartment | EC | gene rule | PMID
rxn03909_c0: 1-Deoxy-D-xylulose-5-phosphate pyruvate-lyase (carboxylating) | Pyruvate + H+ + Glyceraldehyde3-phosphate => CO2 + 1-deoxy-D-xylulose5-phosphate | cytosol | 2.2.1.7 | WP_013237781.1 | -
rxn02305_c0: 2-methyl-4-amino-5-hydroxymethylpyrimidine-diphosphate:4-methyl-5-(2-phosphoethyl)-thiazole 2-methyl-4-aminopyridine-5-methenyltransferase | 4-Methyl-5--2-phosphoethyl-thiazole + 4-Amino-2-methyl-5-diphosphomethylpyrimidine => PPi + Thiamine phosphate | cytosol | 2.5.1.3 | WP_013239935.1 or WP_013238009.1 | -
rxn01539_c0: thiamin monophosphate phosphohydrolase | H2O + Thiamine phosphate => Phosphate + Thiamin | cytosol | 3.1.3.-, 3.1.3.100, 3.1.3.2 | - | -
rxn00440_c0: ATP:thiamine diphosphotransferase | ATP + Thiamin => AMP + TPP + H+ | cytosol | 2.7.6.2 | WP_013237930.1 | -
rxn01537_c0: Thiamin hydrolase | H2O + Thiamin => H+ + Toxopyrimidine + 4-Methyl-5--2-hydroxyethyl-thiazole | cytosol | 3.5.99.2 | WP_013239189.1 | -
rxn02484_c0: ATP:4-amino-5-hydroxymethyl-2-methylpyrimidine 5-phosphotransferase | ATP + Toxopyrimidine => ADP + H+ + 4-Amino-5-phosphomethyl-2-methylpyrimidine | cytosol | 2.7.1.49 | WP_013239933.1 | -
rxn03108_c0: ATP:4-amino-2-methyl-5-phosphomethylpyrimidine phosphotransferase | ATP + H+ + 4-Amino-5-phosphomethyl-2-methylpyrimidine => ADP + 4-Amino-2-methyl-5-diphosphomethylpyrimidine | cytosol | 2.7.4.7 | WP_013239933.1 | -
rxn23042_c0: thiamine-phosphate diphosphorylase | 2 H+ + 4-Amino-2-methyl-5-diphosphomethylpyrimidine + 2-(2-Carboxy-4-methylthiazol-5-yl)ethyl phosphate => CO2 + PPi + Thiamine phosphate | cytosol | 2.5.1.3 | WP_013239935.1 or WP_013238009.1 | -
rxn03075_c0: ATP:4-methyl-5-(2-hydroxyethyl)-thiazole 2-phosphotransferase | ATP + 4-Methyl-5--2-hydroxyethyl-thiazole => ADP + H+ + 4-Methyl-5--2-phosphoethyl-thiazole | cytosol | 2.7.1.50 | WP_013239934.1 or WP_029169906.1 | -